KBase model GCF_002222635.1: Reactions with no subsystem (part 1 of 2)
Organism: Pseudosulfitobacter pseudonitzschiae
215 reactions and 248 genes.

- ATP + CoA + fa6 -> PPi + AMP + fa6coa in the cytosol. FACOAL160(ISO) (EC 6.2.1.3), encoded by SULPSESMR1_RS14185 and SULPSESMR1_RS20890 and SULPSESMR1_RS07580 and SULPSESMR1_RS17875 and SULPSESMR1_RS19635 and SULPSESMR1_RS22845 and SULPSESMR1_RS24645 and SULPSESMR1_RS02865 and SULPSESMR1_RS01295 and SULPSESMR1_RS24705 and SULPSESMR1_RS01490 and SULPSESMR1_RS17615 and SULPSESMR1_RS24710 and SULPSESMR1_RS05980 and SULPSESMR1_RS22805 and SULPSESMR1_RS04765 and SULPSESMR1_RS02955.
- fa6coa + 1-isohexadecanoyl-sn-glycerol 3-phosphate -> CoA + H+ + 1,2-diisohexadecanoyl-sn-glycerol 3-phosphate in the cytosol. isohexadecanoyl-1-acylglycerol-3-phosphate O-acyltransferase (EC 2.3.1.51), encoded by SULPSESMR1_RS07415.
- CTP + 1,2-diisohexadecanoyl-sn-glycerol 3-phosphate <-> PPi + H+ + CDP-1,2-diisohexadecanoylglycerol in the cytosol. isohexadecanoyl-phosphatidate cytidylyltransferase (EC 2.7.7.41), encoded by SULPSESMR1_RS08460.
- L-Serine + CDP-1,2-diisohexadecanoylglycerol -> CMP + 2 H+ + Diisohexadecanoylphosphatidylserine in the cytosol. isohexadecanoyl-CDPdiacylglycerol-serine O-phosphatidyltransferase (EC 2.7.8.8), encoded by SULPSESMR1_RS02620.
- 2 H+ + Diisohexadecanoylphosphatidylserine <-> CO2 + Diisohexadecanoylphosphatidylethanolamine in the cytosol. isohexadecanoyl-phosphatidylserine decarboxylase (EC 4.1.1.65), encoded by SULPSESMR1_RS02615.
- Glycerol-3-phosphate + CDP-1,2-diisohexadecanoylglycerol <-> CMP + Diisohexadecanoylphosphatidylglycerophosphate in the cytosol. isohexadecanoyl-CDPdiacylglycerol:sn-glycerol-3-phosphate 3-phosphatidyltransferase (EC 2.7.8.5), encoded by SULPSESMR1_RS12320.
- H2O + Diisohexadecanoylphosphatidylglycerophosphate -> Phosphate + H+ + Diisohexadecanoylphosphatidylglycerol in the cytosol. isohexadecanoyl-Phosphatidylglycerophosphate phosphohydrolase (EC 3.1.3.27), encoded by SULPSESMR1_RS08110.
- 2 Diisohexadecanoylphosphatidylglycerol <-> Glycerol + Isohexadecanoylcardiolipin (B. subtilis) in the cytosol. isohexadecanoyl-cardiolipin synthase, encoded by SULPSESMR1_RS00050.
- 2 Phosphatidylglycerol dioctadecanoyl <-> Glycerol + Stearoylcardiolipin (B. subtilis) in the cytosol. stearoyl-cardiolipin synthase, encoded by SULPSESMR1_RS00050.
- 2 Diisoheptadecanoylphosphatidylglycerol <-> Glycerol + Isoheptadecanoylcardiolipin (B. subtilis) in the cytosol. isoheptadecanoyl-cardiolipin synthase, encoded by SULPSESMR1_RS00050.
- 2 Dianteisoheptadecanoylphosphatidylglycerol <-> Glycerol + Anteisoheptadecanoylcardiolipin (B. subtilis) in the cytosol. anteisoheptadecanoyl-cardiolipin synthase, encoded by SULPSESMR1_RS00050.
- 2 Phosphatidylglycerol ditetradecanoyl <-> Glycerol + Myristoylcardiolipin (B. subtilis) in the cytosol. myristoyl-cardiolipin synthase, encoded by SULPSESMR1_RS00050.
- 2 Diisopentadecanoylphosphatidylglycerol <-> Glycerol + Isopentadecanoylcardiolipin (B. subtilis) in the cytosol. isopentadecanoyl-cardiolipin synthase, encoded by SULPSESMR1_RS00050.
- 2 Phosphatidylglycerol dihexadecanoyl <-> Glycerol + Palmitoylcardiolipin (B. subtilis) in the cytosol. palmitoyl-cardiolipin synthase, encoded by SULPSESMR1_RS00050.
- 2 Diisotetradecanoylphosphatidylglycerol <-> Glycerol + Isotetradecanoylcardiolipin (B. subtilis) in the cytosol. isotetradecanoyl-cardiolipin synthase, encoded by SULPSESMR1_RS00050.
- 2 Dianteisopentadecanoylphosphatidylglycerol <-> Glycerol + Anteisopentadecanoylcardiolipin (B. subtilis) in the cytosol. anteisopentadecanoyl-cardiolipin synthase, encoded by SULPSESMR1_RS00050.
- 35.5403 H2O + 40.1102 ATP + 0.00309647 NAD + 0.00309647 NADP + 0.00309647 CoA + 0.00309647 FAD + 0.00309647 Pyridoxal phosphate + 0.00309647 S-Adenosyl-L-methionine + 0.219088 L-Glutamate + 0.00309647 Heme + 0.00309647 Mn2+ + 0.50987 Glycine + 0.00309647 Zn2+ + 0.427934 L-Alanine + 0.135407 GTP + 0.285438 L-Lysine + 0.200831 L-Aspartate + 0.00309647 GSH + 0.00309647 Sulfate + 0.246697 L-Arginine + 0.0841036 CTP + 0.219088 L-Glutamine + 0.179456 L-Serine + 0.00309647 TPP + 0.00309647 Cu2+ + 0.127801 L-Methionine + 0.0908319 UTP + 0.00309647 Ca2+ + 0.0472019 L-Tryptophan + 0.154519 L-Phenylalanine + 0.120677 L-Tyrosine + 0.0761465 L-Cysteine + 0.00309647 Tetrahydrofolate + 0.00309647 Cl- + 0.375389 L-Leucine + 0.0129755 dATP + 0.00309647 Putrescine + 0.0792636 L-Histidine + 0.184355 L-Proline + 0.200831 L-Asparagine + 0.00309647 Co2+ + 0.352233 L-Valine + 0.211073 L-Threonine + 0.00309647 Calomide + 0.00309647 10-Formyltetrahydrofolate + 0.00309647 K+ + 0.00309647 Riboflavin + 0.0190627 dGTP + 0.00309647 Mg + 0.00309647 Spermidine + 0.241799 L-Isoleucine + 0.00309647 5-Methyltetrahydrofolate + 0.0190627 dCTP + 0.0129755 TTP + 0.00309647 Siroheme + 0.0250106 Bactoprenyl diphosphate + 0.00309647 Fe2+ + 0.00309647 fe3 + 0.00309647 ACP + 0.00309647 2-Demethylmenaquinone 8 + 0.0250106 core oligosaccharide lipid A + 0.00309647 Menaquinone 8 + 0.010648 phosphatidylethanolamine dioctadecanoyl + 0.010648 Phosphatidylglycerol dioctadecanoyl + 0.00309647 Ubiquinone-8 + 0.0250106 Peptidoglycan polymer (n subunits) + 0.010648 Diisoheptadecanoylphosphatidylethanolamine + 0.010648 Dianteisoheptadecanoylphosphatidylethanolamine + 0.010648 Diisoheptadecanoylphosphatidylglycerol + 0.010648 Dianteisoheptadecanoylphosphatidylglycerol + 0.010648 Stearoylcardiolipin (B. subtilis) + 0.010648 Isoheptadecanoylcardiolipin (B. subtilis) + 0.010648 Anteisoheptadecanoylcardiolipin (B. subtilis) + Protein biosynthesis + DNA replication + RNA transcription -> 40 ADP + 39.9969 Phosphate + 0.484594 PPi + 40 H+ + 0.00309647 Dimethylbenzimidazole + 0.00309647 Cobinamide + Biomass + 0.00309647 apo-ACP + 0.0250106 Peptidoglycan polymer (n-1 subunits) in the cytosol. GramNegativeBiomass auto biomass, no gene assigned.
- Undecaprenyl-diphospho-N-acetylmuramoyl--N-acetylglucosamine-L-ala-D-glu-meso-2-6-diaminopimeloyl-D-ala-D-ala + Peptidoglycan polymer (n-1 subunits) <-> Bactoprenyl diphosphate + Peptidoglycan polymer (n subunits) in the cytosol. Peptidoglycan subunit synthesis, encoded by SULPSESMR1_RS16315 and SULPSESMR1_RS23985 and SULPSESMR1_RS16960.
- ATP + 1,2-Diisohexadecanoyl-sn-glycerol <-> ADP + 1,2-diisohexadecanoyl-sn-glycerol 3-phosphate in the cytosol. isohexadecanoyl-Diacylglycerol kinase (EC 2.7.1.107), encoded by SULPSESMR1_RS02610.
- Glycerol-3-phosphate + fa6coa -> CoA + 1-isohexadecanoyl-sn-glycerol 3-phosphate in the cytosol. isohexadecanoyl-glycerol-3-phosphate O-acyltransferase (EC 2.3.1.15), encoded by SULPSESMR1_RS12275 and SULPSESMR1_RS06360.
- CoA + 2 H+ + 14-methyl-pentadecanoyl-ACP <-> fa6coa + ACP in the cytosol. 14-methyl-pentadecanoyl-ACP:[acyl-carrier-protein] transferase (EC 2.3.1.0), encoded by SULPSESMR1_RS05365.
- CoA + Myristoyl-ACP <-> Myristoyl-CoA + ACP in the cytosol. [Acyl-carrier-protein] acetyltransferase, encoded by SULPSESMR1_RS05365.
- Glycerol-3-phosphate + Myristoyl-CoA -> CoA + 1-tetradecanoyl-sn-glycerol 3-phosphate in the cytosol. myristoyl-glycerol-3-phosphate O-acyltransferase (EC 2.3.1.15), encoded by SULPSESMR1_RS12275 and SULPSESMR1_RS06360.
- H+ + Myristoyl-CoA + 1-tetradecanoyl-sn-glycerol 3-phosphate -> CoA + 1,2-ditetradecanoyl-sn-glycerol 3-phosphate in the cytosol. myristoyl-1-acylglycerol-3-phosphate O-acyltransferase (EC 2.3.1.51), encoded by SULPSESMR1_RS07415.
- CoA + H+ + Octodecanoyl-ACP <-> strcoa + ACP in the cytosol. stearyl-ACP:[acyl-carrier-protein] transferase (EC 2.3.1.3), encoded by SULPSESMR1_RS05365.
- H+ + strcoa + 1-octadecanoyl-sn-glycerol 3-phosphate -> CoA + 1,2-dioctadecanoyl-sn-glycerol 3-phosphate in the cytosol. stearoyl-1-acylglycerol-3-phosphate O-acyltransferase (EC 2.3.1.51), encoded by SULPSESMR1_RS07415.
- CoA + 2 H+ + 13-methyl-tetra-decanoyl-ACP <-> fa3coa + ACP in the cytosol. 13-methyl-tetra-decanoyl-ACP:[acyl-carrier-protein] transferase (EC 2.3.1.0), encoded by SULPSESMR1_RS05365.
- Glycerol-3-phosphate + fa3coa -> CoA + 1-isopentadecanoyl-sn-glycerol 3-phosphate in the cytosol. isopentadecanoyl-glycerol-3-phosphate O-acyltransferase (EC 2.3.1.15), encoded by SULPSESMR1_RS12275 and SULPSESMR1_RS06360.
- fa3coa + 1-isopentadecanoyl-sn-glycerol 3-phosphate -> CoA + H+ + 1,2-diisopentadecanoyl-sn-glycerol 3-phosphate in the cytosol. isopentadecanoyl-1-acylglycerol-3-phosphate O-acyltransferase (EC 2.3.1.51), encoded by SULPSESMR1_RS07415.
- ATP + 1,2-Diisopentadecanoyl-sn-glycerol <-> ADP + 1,2-diisopentadecanoyl-sn-glycerol 3-phosphate in the cytosol. isopentadecanoyl-Diacylglycerol kinase (EC 2.7.1.107), encoded by SULPSESMR1_RS02610.
- CTP + 1,2-diisopentadecanoyl-sn-glycerol 3-phosphate <-> PPi + H+ + CDP-1,2-diisopentadecanoylglycerol in the cytosol. isopentadecanoyl-phosphatidate cytidylyltransferase (EC 2.7.7.41), encoded by SULPSESMR1_RS08460.
- Glycerol-3-phosphate + CDP-1,2-diisopentadecanoylglycerol <-> CMP + Diisopentadecanoylphosphatidylglycerophosphate in the cytosol. isopentadecanoyl-CDPdiacylglycerol:sn-glycerol-3-phosphate 3-phosphatidyltransferase (EC 2.7.8.5), encoded by SULPSESMR1_RS12320.
- H2O + Diisopentadecanoylphosphatidylglycerophosphate -> Phosphate + H+ + Diisopentadecanoylphosphatidylglycerol in the cytosol. isopentadecanoyl-Phosphatidylglycerophosphate phosphohydrolase (EC 3.1.3.27), encoded by SULPSESMR1_RS08110.
- L-Serine + CDP-1,2-diisopentadecanoylglycerol -> CMP + 2 H+ + Diisopentadecanoylphosphatidylserine in the cytosol. isopentadecanoyl-CDPdiacylglycerol-serine O-phosphatidyltransferase (EC 2.7.8.8), encoded by SULPSESMR1_RS02620.
- 2 H+ + Diisopentadecanoylphosphatidylserine <-> CO2 + Diisopentadecanoylphosphatidylethanolamine in the cytosol. isopentadecanoyl-phosphatidylserine decarboxylase (EC 4.1.1.65), encoded by SULPSESMR1_RS02615.
- 2-Methylbutyryl-CoA + ACP <-> CoA + H+ + 2-methylbutyryl-ACP in the cytosol. 2-methylbutanoyl-CoA:[acyl-carrier-protein] transferase (EC 2.3.1.0), encoded by SULPSESMR1_RS05365.
- Malonyl-acyl-carrierprotein- + 2-methylbutyryl-ACP -> CO2 + ACP + 4-methyl-3-oxo-hexanoyl-ACP in the cytosol. 4-methyl-3-oxo-hexanoyl-ACP:malonyl-[acyl-carrier-protein] C-acyltransferase (decarboxylating) (EC 2.3.1.0), encoded by SULPSESMR1_RS05385 and SULPSESMR1_RS06355 and SULPSESMR1_RS11705.
- Isobutyryl-CoA + ACP <-> CoA + H+ + isobutyryl-ACP in the cytosol. 2-methylpropionyl-CoA:[acyl-carrier-protein] transferase (EC 2.3.1.0), encoded by SULPSESMR1_RS05365.
- Malonyl-acyl-carrierprotein- + isobutyryl-ACP -> CO2 + ACP + 4-methyl-3-oxo-pentanoyl-ACP in the cytosol. 2-methylpropionyl-ACP:malonyl-[acyl-carrier-protein] C-acyltransferase (decarboxylating) (EC 2.3.1.0), encoded by SULPSESMR1_RS05385 and SULPSESMR1_RS06355 and SULPSESMR1_RS11705.
- CoA + 2 H+ + 14-methyl-hexa-decanoyl-ACP <-> fa12coa + ACP in the cytosol. 14-methyl-hexa-decanoyl-ACP:[acyl-carrier-protein] transferase (EC 2.3.1.0), encoded by SULPSESMR1_RS05365.
- fa12coa + 1-anteisoheptadecanoyl-sn-glycerol 3-phosphate -> CoA + H+ + 1,2-dianteisoheptadecanoyl-sn-glycerol 3-phosphate in the cytosol. anteisoheptadecanoyl-1-acylglycerol-3-phosphate O-acyltransferase (EC 2.3.1.51), encoded by SULPSESMR1_RS07415.
- ATP + 1,2-Dianteisoheptadecanoyl-sn-glycerol <-> ADP + 1,2-dianteisoheptadecanoyl-sn-glycerol 3-phosphate in the cytosol. anteisoheptadecanoyl-Diacylglycerol kinase (EC 2.7.1.107), encoded by SULPSESMR1_RS02610.
- CTP + 1,2-dianteisoheptadecanoyl-sn-glycerol 3-phosphate <-> PPi + H+ + CDP-1,2-dianteisoheptadecanoylglycerol in the cytosol. anteisoheptadecanoyl-phosphatidate cytidylyltransferase (EC 2.7.7.41), encoded by SULPSESMR1_RS08460.
- L-Serine + CDP-1,2-dianteisoheptadecanoylglycerol -> CMP + 2 H+ + Dianteisoheptadecanoylphosphatidylserine in the cytosol. anteisoheptadecanoyl-CDPdiacylglycerol-serine O-phosphatidyltransferase (EC 2.7.8.8), encoded by SULPSESMR1_RS02620.
- 2 H+ + Dianteisoheptadecanoylphosphatidylserine <-> CO2 + Dianteisoheptadecanoylphosphatidylethanolamine in the cytosol. anteisoheptadecanoyl-phosphatidylserine decarboxylase (EC 4.1.1.65), encoded by SULPSESMR1_RS02615.
- Glycerol-3-phosphate + CDP-1,2-dianteisoheptadecanoylglycerol <-> CMP + Dianteisoheptadecanoylphosphatidylglycerophosphate in the cytosol. anteisoheptadecanoyl-CDPdiacylglycerol:sn-glycerol-3-phosphate 3-phosphatidyltransferase (EC 2.7.8.5), encoded by SULPSESMR1_RS12320.
- H2O + Dianteisoheptadecanoylphosphatidylglycerophosphate -> Phosphate + H+ + Dianteisoheptadecanoylphosphatidylglycerol in the cytosol. anteisoheptadecanoyl-Phosphatidylglycerophosphate phosphohydrolase (EC 3.1.3.27), encoded by SULPSESMR1_RS08110.
- Glycerol-3-phosphate + fa12coa -> CoA + 1-anteisoheptadecanoyl-sn-glycerol 3-phosphate in the cytosol. anteisoheptadecanoyl-glycerol-3-phosphate O-acyltransferase (EC 2.3.1.15), encoded by SULPSESMR1_RS12275 and SULPSESMR1_RS06360.
- CoA + 2 H+ + 12-methyl-tetra-decanoyl-ACP <-> fa4coa + ACP in the cytosol. 12-methyl-tetra-decanoyl-ACP:[acyl-carrier-protein] transferase (EC 2.3.1.0), encoded by SULPSESMR1_RS05365.
- Glycerol-3-phosphate + fa4coa -> CoA + 1-anteisopentadecanoyl-sn-glycerol 3-phosphate in the cytosol. anteisopentadecanoyl-glycerol-3-phosphate O-acyltransferase (EC 2.3.1.15), encoded by SULPSESMR1_RS12275 and SULPSESMR1_RS06360.
- fa4coa + 1-anteisopentadecanoyl-sn-glycerol 3-phosphate -> CoA + H+ + 1,2-dianteisopentadecanoyl-sn-glycerol 3-phosphate in the cytosol. anteisopentadecanoyl-1-acylglycerol-3-phosphate O-acyltransferase (EC 2.3.1.51), encoded by SULPSESMR1_RS07415.
- CTP + 1,2-dianteisopentadecanoyl-sn-glycerol 3-phosphate <-> PPi + H+ + CDP-1,2-dianteisopentadecanoylglycerol in the cytosol. anteisopentadecanoyl-phosphatidate cytidylyltransferase (EC 2.7.7.41), encoded by SULPSESMR1_RS08460.
- L-Serine + CDP-1,2-dianteisopentadecanoylglycerol -> CMP + 2 H+ + Dianteisopentadecanoylphosphatidylserine in the cytosol. anteisopentadecanoyl-CDPdiacylglycerol-serine O-phosphatidyltransferase (EC 2.7.8.8), encoded by SULPSESMR1_RS02620.
- 2 H+ + Dianteisopentadecanoylphosphatidylserine <-> CO2 + Dianteisopentadecanoylphosphatidylethanolamine in the cytosol. anteisopentadecanoyl-phosphatidylserine decarboxylase (EC 4.1.1.65), encoded by SULPSESMR1_RS02615.
- Glycerol-3-phosphate + CDP-1,2-dianteisopentadecanoylglycerol <-> CMP + Dianteisopentadecanoylphosphatidylglycerophosphate in the cytosol. anteisopentadecanoyl-CDPdiacylglycerol:sn-glycerol-3-phosphate 3-phosphatidyltransferase (EC 2.7.8.5), encoded by SULPSESMR1_RS12320.
- H2O + Dianteisopentadecanoylphosphatidylglycerophosphate -> Phosphate + H+ + Dianteisopentadecanoylphosphatidylglycerol in the cytosol. anteisopentadecanoyl-Phosphatidylglycerophosphate phosphohydrolase (EC 3.1.3.27), encoded by SULPSESMR1_RS08110.
- ATP + 1,2-Dianteisopentadecanoyl-sn-glycerol <-> ADP + 1,2-dianteisopentadecanoyl-sn-glycerol 3-phosphate in the cytosol. anteisopentadecanoyl-Diacylglycerol kinase (EC 2.7.1.107), encoded by SULPSESMR1_RS02610.
- CoA + 2 H+ + 12-methyl-tridecanoyl-ACP <-> fa1coa + ACP in the cytosol. 12-methyl-tridecanoyl-ACP:[acyl-carrier-protein] transferase (EC 2.3.1.0), encoded by SULPSESMR1_RS05365.
- fa1coa + 1-isotetradecanoyl-sn-glycerol 3-phosphate -> CoA + H+ + 1,2-diisotetradecanoyl-sn-glycerol 3-phosphate in the cytosol. isotetradecanoyl-1-acylglycerol-3-phosphate O-acyltransferase (EC 2.3.1.51), encoded by SULPSESMR1_RS07415.
- CTP + 1,2-diisotetradecanoyl-sn-glycerol 3-phosphate <-> PPi + H+ + CDP-1,2-diisotetradecanoylglycerol in the cytosol. isotetradecanoyl-phosphatidate cytidylyltransferase (EC 2.7.7.41), encoded by SULPSESMR1_RS08460.
- L-Serine + CDP-1,2-diisotetradecanoylglycerol -> CMP + 2 H+ + Diisotetradecanoylphosphatidylserine in the cytosol. isotetradecanoyl-CDPdiacylglycerol-serine O-phosphatidyltransferase (EC 2.7.8.8), encoded by SULPSESMR1_RS02620.
- 2 H+ + Diisotetradecanoylphosphatidylserine <-> CO2 + Diisotetradecanoylphosphatidylethanolamine in the cytosol. isotetradecanoyl-phosphatidylserine decarboxylase (EC 4.1.1.65), encoded by SULPSESMR1_RS02615.
- Glycerol-3-phosphate + CDP-1,2-diisotetradecanoylglycerol <-> CMP + Diisotetradecanoylphosphatidylglycerophosphate in the cytosol. isotetradecanoyl-CDPdiacylglycerol:sn-glycerol-3-phosphate 3-phosphatidyltransferase (EC 2.7.8.5), encoded by SULPSESMR1_RS12320.
- H2O + Diisotetradecanoylphosphatidylglycerophosphate -> Phosphate + H+ + Diisotetradecanoylphosphatidylglycerol in the cytosol. isotetradecanoyl-Phosphatidylglycerophosphate phosphohydrolase (EC 3.1.3.27), encoded by SULPSESMR1_RS08110.
- ATP + 1,2-Diisotetradecanoyl-sn-glycerol <-> ADP + 1,2-diisotetradecanoyl-sn-glycerol 3-phosphate in the cytosol. isotetradecanoyl-Diacylglycerol kinase (EC 2.7.1.107), encoded by SULPSESMR1_RS02610.
- Glycerol-3-phosphate + fa1coa -> CoA + 1-isotetradecanoyl-sn-glycerol 3-phosphate in the cytosol. isotetradecanoyl-glycerol-3-phosphate O-acyltransferase (EC 2.3.1.15), encoded by SULPSESMR1_RS12275 and SULPSESMR1_RS06360.
- CoA + 2 H+ + 15-methyl-hexa-decanoyl-ACP <-> fa11coa + ACP in the cytosol. 15-methyl-hexa-decanoyl-ACP:[acyl-carrier-protein] transferase (EC 2.3.1.0), encoded by SULPSESMR1_RS05365.
- Glycerol-3-phosphate + fa11coa -> CoA + 1-isoheptadecanoyl-sn-glycerol 3-phosphate in the cytosol. isoheptadecanoyl-glycerol-3-phosphate O-acyltransferase (EC 2.3.1.15), encoded by SULPSESMR1_RS12275 and SULPSESMR1_RS06360.
- fa11coa + 1-isoheptadecanoyl-sn-glycerol 3-phosphate -> CoA + H+ + 1,2-diisoheptadecanoyl-sn-glycerol 3-phosphate in the cytosol. isoheptadecanoyl-1-acylglycerol-3-phosphate O-acyltransferase (EC 2.3.1.51), encoded by SULPSESMR1_RS07415.
- ATP + 1,2-Diisoheptadecanoyl-sn-glycerol <-> ADP + 1,2-diisoheptadecanoyl-sn-glycerol 3-phosphate in the cytosol. isoheptadecanoyl-Diacylglycerol kinase (EC 2.7.1.107), encoded by SULPSESMR1_RS02610.
- CTP + 1,2-diisoheptadecanoyl-sn-glycerol 3-phosphate <-> PPi + H+ + CDP-1,2-diisoheptadecanoylglycerol in the cytosol. isoheptadecanoyl-phosphatidate cytidylyltransferase (EC 2.7.7.41), encoded by SULPSESMR1_RS08460.
- L-Serine + CDP-1,2-diisoheptadecanoylglycerol -> CMP + 2 H+ + Diisoheptadecanoylphosphatidylserine in the cytosol. isoheptadecanoyl-CDPdiacylglycerol-serine O-phosphatidyltransferase (EC 2.7.8.8), encoded by SULPSESMR1_RS02620.
- 2 H+ + Diisoheptadecanoylphosphatidylserine <-> CO2 + Diisoheptadecanoylphosphatidylethanolamine in the cytosol. isoheptadecanoyl-phosphatidylserine decarboxylase (EC 4.1.1.65), encoded by SULPSESMR1_RS02615.
- Glycerol-3-phosphate + CDP-1,2-diisoheptadecanoylglycerol <-> CMP + Diisoheptadecanoylphosphatidylglycerophosphate in the cytosol. isoheptadecanoyl-CDPdiacylglycerol:sn-glycerol-3-phosphate 3-phosphatidyltransferase (EC 2.7.8.5), encoded by SULPSESMR1_RS12320.
- H2O + Diisoheptadecanoylphosphatidylglycerophosphate -> Phosphate + H+ + Diisoheptadecanoylphosphatidylglycerol in the cytosol. isoheptadecanoyl-Phosphatidylglycerophosphate phosphohydrolase (EC 3.1.3.27), encoded by SULPSESMR1_RS08110.
- Isovaleryl-CoA + ACP <-> CoA + H+ + isovaleryl-ACP in the cytosol. 3-methylbutanoyl-CoA:[acyl-carrier-protein] transferase (EC 2.3.1.0), encoded by SULPSESMR1_RS05365.
- Malonyl-acyl-carrierprotein- + isovaleryl-ACP -> CO2 + ACP + 5-methyl-3-oxo-hexanoyl-ACP in the cytosol. 3-methylbutanoyl-ACP:malonyl-[acyl-carrier-protein] C-acyltransferase (decarboxylating) (EC 2.3.1.0), encoded by SULPSESMR1_RS05385 and SULPSESMR1_RS06355 and SULPSESMR1_RS11705.
- NADPH + H+ + 5-methyl-3-oxo-hexanoyl-ACP <-> NADP + 5-methyl-3-hydroxy-hexanoyl-ACP in the cytosol. 5-methyl-3-oxo-hexanoyl-ACP:NADP+ oxidoreductase (EC 1.1.1.0), encoded by SULPSESMR1_RS24695 and SULPSESMR1_RS20980 and SULPSESMR1_RS21115 and SULPSESMR1_RS22835 and SULPSESMR1_RS04410 and SULPSESMR1_RS18350 and SULPSESMR1_RS05370 and SULPSESMR1_RS02705 and SULPSESMR1_RS20940 and SULPSESMR1_RS00635 and SULPSESMR1_RS18805 and SULPSESMR1_RS05195 and SULPSESMR1_RS21175 and SULPSESMR1_RS00685 and SULPSESMR1_RS21615 and SULPSESMR1_RS19695.
- 5-methyl-3-hydroxy-hexanoyl-ACP -> H2O + 5-methyl-trans-hex-2-enoyl-ACP in the cytosol. 5-methyl-3-hydroxy-hexanoyl-ACP hydro-lyase (EC 4.2.1.0), no gene assigned.
- NADH + H+ + 5-methyl-trans-hex-2-enoyl-ACP -> NAD + 5-methyl-hexanoyl-ACP in the cytosol. 5-methyl-trans-hex-2-enoyl-ACP:NAD+ oxidoreductase (A-specific) (EC 1.3.1.0), encoded by SULPSESMR1_RS11400 and SULPSESMR1_RS08760.
- Malonyl-acyl-carrierprotein- + 5-methyl-hexanoyl-ACP -> CO2 + ACP + 7-methyl-3-oxo-octanoyl-ACP in the cytosol. 5-methyl-hexanoyl-ACP:malonyl-[acyl-carrier-protein] C-acyltransferase (decarboxylating) (EC 2.3.1.0), encoded by SULPSESMR1_RS05385 and SULPSESMR1_RS06355 and SULPSESMR1_RS11705.
- NADPH + H+ + 7-methyl-3-oxo-octanoyl-ACP <-> NADP + 7-methyl-3-hydroxy-octanoyl-ACP in the cytosol. 7-methyl-3-oxo-octanoyl-ACP:NADP+ oxidoreductase (EC 1.1.1.0), encoded by SULPSESMR1_RS24695 and SULPSESMR1_RS20980 and SULPSESMR1_RS21115 and SULPSESMR1_RS22835 and SULPSESMR1_RS04410 and SULPSESMR1_RS18350 and SULPSESMR1_RS05370 and SULPSESMR1_RS02705 and SULPSESMR1_RS20940 and SULPSESMR1_RS00635 and SULPSESMR1_RS18805 and SULPSESMR1_RS05195 and SULPSESMR1_RS21175 and SULPSESMR1_RS00685 and SULPSESMR1_RS21615 and SULPSESMR1_RS19695.
- 7-methyl-3-hydroxy-octanoyl-ACP -> H2O + 7-methyl-trans-oct-2-enoyl-ACP in the cytosol. 7-methyl-3-hydroxy-octanoyl-ACP hydro-lyase (EC 4.2.1.0), no gene assigned.
- NADH + H+ + 7-methyl-trans-oct-2-enoyl-ACP -> NAD + 7-methyl-octanoyl-ACP in the cytosol. 7-methyl-trans-oct-2-enoyl-ACP:NAD+ oxidoreductase (A-specific) (EC 1.3.1.0), encoded by SULPSESMR1_RS11400 and SULPSESMR1_RS08760.
- Malonyl-acyl-carrierprotein- + 7-methyl-octanoyl-ACP -> CO2 + ACP + 9-methyl-3-oxo-decanoyl-ACP in the cytosol. 7-methyl-octanoyl-ACP:malonyl-[acyl-carrier-protein] C-acyltransferase (decarboxylating) (EC 2.3.1.0), encoded by SULPSESMR1_RS05385 and SULPSESMR1_RS06355 and SULPSESMR1_RS11705.
- NADPH + H+ + 9-methyl-3-oxo-decanoyl-ACP <-> NADP + 9-methyl-3-hydroxy-decanoyl-ACP in the cytosol. 9-methyl-3-oxo-decanoyl-ACP:NADP+ oxidoreductase (EC 1.1.1.0), encoded by SULPSESMR1_RS24695 and SULPSESMR1_RS20980 and SULPSESMR1_RS21115 and SULPSESMR1_RS04410 and SULPSESMR1_RS22835 and SULPSESMR1_RS18350 and SULPSESMR1_RS05370 and SULPSESMR1_RS02705 and SULPSESMR1_RS20940 and SULPSESMR1_RS00635 and SULPSESMR1_RS18805 and SULPSESMR1_RS05195 and SULPSESMR1_RS21175 and SULPSESMR1_RS00685 and SULPSESMR1_RS21615 and SULPSESMR1_RS19695.
- 9-methyl-3-hydroxy-decanoyl-ACP -> H2O + 9-methyl-trans-dec-2-enoyl-ACP in the cytosol. 9-methyl-3-hydroxy-decanoyl-ACP hydro-lyase (EC 4.2.1.0), no gene assigned.
- NADH + H+ + 9-methyl-trans-dec-2-enoyl-ACP -> NAD + 9-methyl-decanoyl-ACP in the cytosol. 9-methyl-trans-dec-2-enoyl-ACP:NAD+ oxidoreductase (A-specific) (EC 1.3.1.0), encoded by SULPSESMR1_RS11400 and SULPSESMR1_RS08760.
- Malonyl-acyl-carrierprotein- + 9-methyl-decanoyl-ACP -> CO2 + ACP + 11-methyl-3-oxo-dodecanoyl-ACP in the cytosol. 9-methyl-decanoyl-ACP:malonyl-[acyl-carrier-protein] C-acyltransferase (decarboxylating) (EC 2.3.1.0), encoded by SULPSESMR1_RS05385 and SULPSESMR1_RS06355 and SULPSESMR1_RS11705.
- NADPH + H+ + 11-methyl-3-oxo-dodecanoyl-ACP <-> NADP + 11-methyl-3-hydroxy-dodecanoyl-ACP in the cytosol. 11-methyl-3-oxo-dodecanoyl-ACP:NADP+ oxidoreductase (EC 1.1.1.0), encoded by SULPSESMR1_RS24695 and SULPSESMR1_RS20980 and SULPSESMR1_RS21115 and SULPSESMR1_RS04410 and SULPSESMR1_RS22835 and SULPSESMR1_RS18350 and SULPSESMR1_RS05370 and SULPSESMR1_RS02705 and SULPSESMR1_RS20940 and SULPSESMR1_RS00635 and SULPSESMR1_RS18805 and SULPSESMR1_RS05195 and SULPSESMR1_RS21175 and SULPSESMR1_RS00685 and SULPSESMR1_RS21615 and SULPSESMR1_RS19695.
- 11-methyl-3-hydroxy-dodecanoyl-ACP -> H2O + 11-methyl-trans-dodec-2-enoyl-ACP in the cytosol. 11-methyl-3-hydroxy-dodecanoyl-ACP hydro-lyase (EC 4.2.1.0), no gene assigned.
- NADH + H+ + 11-methyl-trans-dodec-2-enoyl-ACP -> NAD + 11-methyl-dodecanoyl-ACP in the cytosol. 11-methyl-trans-dodec-2-enoyl-ACP:NAD+ oxidoreductase (A-specific) (EC 1.3.1.0), encoded by SULPSESMR1_RS11400 and SULPSESMR1_RS08760.
- Malonyl-acyl-carrierprotein- + 11-methyl-dodecanoyl-ACP -> CO2 + ACP + 13-methyl-3-oxo-tetra-decanoyl-ACP in the cytosol. 11-methyl-dodecanoyl-ACP:malonyl-[acyl-carrier-protein] C-acyltransferase (decarboxylating) (EC 2.3.1.0), encoded by SULPSESMR1_RS05385 and SULPSESMR1_RS06355 and SULPSESMR1_RS11705.
- NADPH + H+ + 13-methyl-3-oxo-tetra-decanoyl-ACP <-> NADP + 13-methyl-3-hydroxy-tetra-decanoyl-ACP in the cytosol. 13-methyl-3-oxo-tetra-decanoyl-ACP:NADP+ oxidoreductase (EC 1.1.1.0), encoded by SULPSESMR1_RS24695 and SULPSESMR1_RS20980 and SULPSESMR1_RS21115 and SULPSESMR1_RS22835 and SULPSESMR1_RS04410 and SULPSESMR1_RS02705 and SULPSESMR1_RS05370 and SULPSESMR1_RS18350 and SULPSESMR1_RS20940 and SULPSESMR1_RS00635 and SULPSESMR1_RS18805 and SULPSESMR1_RS05195 and SULPSESMR1_RS21175 and SULPSESMR1_RS00685 and SULPSESMR1_RS21615 and SULPSESMR1_RS19695.
- 13-methyl-3-hydroxy-tetra-decanoyl-ACP -> H2O + 13-methyl-trans-tetra-dec-2-enoyl-ACP in the cytosol. 13-methyl-3-hydroxy-tetra-decanoyl-ACP hydro-lyase (EC 4.2.1.0), no gene assigned.
- NADH + H+ + 13-methyl-trans-tetra-dec-2-enoyl-ACP -> NAD + 13-methyl-tetra-decanoyl-ACP in the cytosol. 13-methyl-trans-tetra-dec-2-enoyl-ACP:NAD+ oxidoreductase (A-specific) (EC 1.3.1.0), encoded by SULPSESMR1_RS11400 and SULPSESMR1_RS08760.
- Malonyl-acyl-carrierprotein- + 13-methyl-tetra-decanoyl-ACP -> CO2 + ACP + 15-methyl-3-oxo-hexa-decanoyl-ACP in the cytosol. 13-methyl-tetra-decanoyl-ACP:malonyl-[acyl-carrier-protein] C-acyltransferase (decarboxylating) (EC 2.3.1.0), encoded by SULPSESMR1_RS05385 and SULPSESMR1_RS06355 and SULPSESMR1_RS11705.
- NADPH + H+ + 15-methyl-3-oxo-hexa-decanoyl-ACP <-> NADP + 15-methyl-3-hydroxy-hexa-decanoyl-ACP in the cytosol. 15-methyl-3-oxo-hexa-decanoyl-ACP:NADP+ oxidoreductase (EC 1.1.1.0), encoded by SULPSESMR1_RS24695 and SULPSESMR1_RS20980 and SULPSESMR1_RS21115 and SULPSESMR1_RS04410 and SULPSESMR1_RS22835 and SULPSESMR1_RS18350 and SULPSESMR1_RS05370 and SULPSESMR1_RS02705 and SULPSESMR1_RS20940 and SULPSESMR1_RS00635 and SULPSESMR1_RS18805 and SULPSESMR1_RS05195 and SULPSESMR1_RS21175 and SULPSESMR1_RS00685 and SULPSESMR1_RS21615 and SULPSESMR1_RS19695.
- 15-methyl-3-hydroxy-hexa-decanoyl-ACP -> H2O + 15-methyl-trans-hexa-dec-2-enoyl-ACP in the cytosol. 15-methyl-3-hydroxy-hexa-decanoyl-ACP hydro-lyase (EC 4.2.1.0), no gene assigned.
- NADH + H+ + 15-methyl-trans-hexa-dec-2-enoyl-ACP -> NAD + 15-methyl-hexa-decanoyl-ACP in the cytosol. 15-methyl-trans-hexa-dec-2-enoyl-ACP:NAD+ oxidoreductase (A-specific) (EC 1.3.1.0), encoded by SULPSESMR1_RS11400 and SULPSESMR1_RS08760.
- NADPH + H+ + 4-methyl-3-oxo-pentanoyl-ACP <-> NADP + 4-methyl-3-hydroxy-pentanoyl-ACP in the cytosol. 4-methyl-3-oxo-pentanoyl-ACP:NADP+ oxidoreductase (EC 1.1.1.0), encoded by SULPSESMR1_RS24695 and SULPSESMR1_RS20980 and SULPSESMR1_RS21115 and SULPSESMR1_RS22835 and SULPSESMR1_RS04410 and SULPSESMR1_RS02705 and SULPSESMR1_RS05370 and SULPSESMR1_RS18350 and SULPSESMR1_RS20940 and SULPSESMR1_RS00635 and SULPSESMR1_RS18805 and SULPSESMR1_RS05195 and SULPSESMR1_RS21175 and SULPSESMR1_RS00685 and SULPSESMR1_RS21615 and SULPSESMR1_RS19695.
- NADPH + H+ + 4-methyl-3-oxo-hexanoyl-ACP <-> NADP + 4-methyl-3-hydroxy-hexanoyl-ACP in the cytosol. 4-methyl-3-oxo-hexanoyl-ACP:NADP+ oxidoreductase (EC 1.1.1.0), encoded by SULPSESMR1_RS24695 and SULPSESMR1_RS20980 and SULPSESMR1_RS21115 and SULPSESMR1_RS22835 and SULPSESMR1_RS04410 and SULPSESMR1_RS18350 and SULPSESMR1_RS05370 and SULPSESMR1_RS02705 and SULPSESMR1_RS20940 and SULPSESMR1_RS00635 and SULPSESMR1_RS18805 and SULPSESMR1_RS05195 and SULPSESMR1_RS21175 and SULPSESMR1_RS00685 and SULPSESMR1_RS21615 and SULPSESMR1_RS19695.
- 4-methyl-3-hydroxy-hexanoyl-ACP -> H2O + 4-methyl-trans-hex-2-enoyl-ACP in the cytosol. 4-methyl-3-hydroxy-hexanoyl-ACP hydro-lyase (EC 4.2.1.0), no gene assigned.
- NADH + H+ + 4-methyl-trans-hex-2-enoyl-ACP -> NAD + 4-methyl-hexanoyl-ACP in the cytosol. 4-methyl-trans-hex-2-enoyl-ACP:NAD+ oxidoreductase (A-specific) (EC 1.3.1.0), encoded by SULPSESMR1_RS11400 and SULPSESMR1_RS08760.
- Malonyl-acyl-carrierprotein- + 4-methyl-hexanoyl-ACP -> CO2 + ACP + 6-methyl-3-oxo-octanoyl-ACP in the cytosol. 4-methyl-hexanoyl-ACP:malonyl-[acyl-carrier-protein] C-acyltransferase (decarboxylating) (EC 2.3.1.0), encoded by SULPSESMR1_RS05385 and SULPSESMR1_RS06355 and SULPSESMR1_RS11705.
- NADPH + H+ + 6-methyl-3-oxo-octanoyl-ACP <-> NADP + 6-methyl-3-hydroxy-octanoyl-ACP in the cytosol. 6-methyl-3-oxo-octanoyl-ACP:NADP+ oxidoreductase (EC 1.1.1.0), encoded by SULPSESMR1_RS24695 and SULPSESMR1_RS20980 and SULPSESMR1_RS21115 and SULPSESMR1_RS22835 and SULPSESMR1_RS04410 and SULPSESMR1_RS02705 and SULPSESMR1_RS18350 and SULPSESMR1_RS05370 and SULPSESMR1_RS20940 and SULPSESMR1_RS00635 and SULPSESMR1_RS18805 and SULPSESMR1_RS05195 and SULPSESMR1_RS21175 and SULPSESMR1_RS00685 and SULPSESMR1_RS21615 and SULPSESMR1_RS19695.
- 6-methyl-3-hydroxy-octanoyl-ACP -> H2O + 6-methyl-trans-oct-2-enoyl-ACP in the cytosol. 6-methyl-3-hydroxy-octanoyl-ACP hydro-lyase (EC 4.2.1.0), no gene assigned.
- NADH + H+ + 6-methyl-trans-oct-2-enoyl-ACP -> NAD + 6-methyl-octanoyl-ACP in the cytosol. 6-methyl-trans-oct-2-enoyl-ACP:NAD+ oxidoreductase (A-specific) (EC 1.3.1.0), encoded by SULPSESMR1_RS11400 and SULPSESMR1_RS08760.
- Malonyl-acyl-carrierprotein- + 6-methyl-octanoyl-ACP -> CO2 + ACP + 8-methyl-3-oxo-decanoyl-ACP in the cytosol. 6-methyl-octanoyl-ACP:malonyl-[acyl-carrier-protein] C-acyltransferase (decarboxylating) (EC 2.3.1.0), encoded by SULPSESMR1_RS05385 and SULPSESMR1_RS06355 and SULPSESMR1_RS11705.
- NADPH + H+ + 8-methyl-3-oxo-decanoyl-ACP <-> NADP + 8-methyl-3-hydroxy-decanoyl-ACP in the cytosol. 8-methyl-3-oxo-decanoyl-ACP:NADP+ oxidoreductase (EC 1.1.1.0), encoded by SULPSESMR1_RS24695 and SULPSESMR1_RS20980 and SULPSESMR1_RS21115 and SULPSESMR1_RS04410 and SULPSESMR1_RS22835 and SULPSESMR1_RS02705 and SULPSESMR1_RS05370 and SULPSESMR1_RS18350 and SULPSESMR1_RS20940 and SULPSESMR1_RS00635 and SULPSESMR1_RS18805 and SULPSESMR1_RS05195 and SULPSESMR1_RS21175 and SULPSESMR1_RS00685 and SULPSESMR1_RS21615 and SULPSESMR1_RS19695.
- 8-methyl-3-hydroxy-decanoyl-ACP -> H2O + 8-methyl-trans-dec-2-enoyl-ACP in the cytosol. 8-methyl-3-hydroxy-decanoyl-ACP hydro-lyase (EC 4.2.1.0), no gene assigned.
- NADH + H+ + 8-methyl-trans-dec-2-enoyl-ACP -> NAD + 8-methyl-decanoyl-ACP in the cytosol. 8-methyl-trans-dec-2-enoyl-ACP:NAD+ oxidoreductase (A-specific) (EC 1.3.1.0), encoded by SULPSESMR1_RS11400 and SULPSESMR1_RS08760.